SRR9274829.asm1 (Gibbons-Lab/2021_microbiome_course_data): Butanoate metabolism
Organism: an organism or community that the file does not name
15 reactions and 9 genes.
The model file names no subsystems; reactions are grouped by the subsystem or pathway that their identifiers have in BiGG, VMH, KEGG or MetaCyc, so a group may be only a fragment of its pathway.

reaction | equation | compartment | EC | gene rule | PMID
ACTD_1 | Diacetyl + Nicotinamide adenine dinucleotide - reduced + H+ -> R Acetoin + Nicotinamide adenine dinucleotide | cytosol | - | k141_13_15 | -
BTDD_RR: R R  butanediol dehydrogenase | R R 2 3 Butanediol + Nicotinamide adenine dinucleotide <-> R Acetoin + H+ + Nicotinamide adenine dinucleotide - reduced | cytosol | 1.1.1.4 | k141_33_149 | -
ALCD4y: Alcohol dehydrogenase (butanol) NADP depnedent | Butanol + Nicotinamide adenine dinucleotide phosphate -> Butanal + H+ + Nicotinamide adenine dinucleotide phosphate - reduced | cytosol | 1.1.1.-, 1.1.1.1, 1.1.1.188, 1.1.1.2, 1.1.1.21 | k141_33_145 | -
BTS: Butanol synthase | Butanal + H+ + Nicotinamide adenine dinucleotide - reduced <-> 1-Butanol + Nicotinamide adenine dinucleotide | cytosol | 1.1.1.- | k141_33_145 | -
BTS_nadph: Butanol synthase (NADPH) | Butanal + H+ + Nicotinamide adenine dinucleotide phosphate - reduced -> 1-Butanol + Nicotinamide adenine dinucleotide phosphate | cytosol | 1.1.1.-, 1.1.1.1, 1.1.1.188, 1.1.1.2, 1.1.1.21 | k141_33_145 or k141_33_53 | -
BDH: 3-HYDROXYBUTYRATE-DEHYDROGENASE-RXN | (R)-3-Hydroxybutanoate + Nicotinamide adenine dinucleotide <-> Acetoacetate + H+ + Nicotinamide adenine dinucleotide - reduced | cytosol | 1.1.1.30 | k141_40_80 | -
BNOCA | Butanoyl-CoA + H+ + Nicotinamide adenine dinucleotide phosphate - reduced -> Butanal + Coenzyme A + Nicotinamide adenine dinucleotide phosphate | cytosol | - | k141_33_145 | -
BTCOARx: Butyryl-coA reductase (NADH) | Butanoyl-CoA + H+ + Nicotinamide adenine dinucleotide - reduced -> Butanal + Coenzyme A + Nicotinamide adenine dinucleotide | cytosol | 1.2.1.10, 1.2.1.57, 1.2.1.87 | k141_33_145 | -
BUTKr: Butyrate kinase | ATP + Butyrate (n-C4:0) <-> ADP + Butanoyl phosphate | cytosol | 2.7.2.7 | - | -
PBUTT: Phosphate butyryltransferase | Butanoyl-CoA + Phosphate <-> Butanoyl phosphate + Coenzyme A | cytosol | 2.3.1.19 | k141_27_110 | -
HBCO_nadp: 3-Hydroxybutanoyl-CoA:NADP+ oxidoreductase | Acetoacetyl-CoA + H+ + Nicotinamide adenine dinucleotide phosphate - reduced <-> (S)-3-Hydroxybutanoyl-CoA + Nicotinamide adenine dinucleotide phosphate | cytosol | 1.1.1.157, 1.1.1.35 | k141_47_67 | -
HCO3E: HCO3 equilibration reaction | CO2 + H2O <-> H+ + Bicarbonate | cytosol | 4.2.1.1 | k141_24_43 (can also be spontaneous) | -
HMGL_2 | Hydroxymethylglutaryl CoA -> Acetoacetate + Acetyl-CoA | cytosol | - | k141_47_67 | -
AAAN | Acetaldehyde + Acetyl-CoA + H+ + Nicotinamide adenine dinucleotide - reduced <-> S-acetoin + Coenzyme A + Nicotinamide adenine dinucleotide | cytosol | - | k141_27_8 | -
SAOR | Diacetyl + Nicotinamide adenine dinucleotide - reduced + H+ -> S-acetoin + Nicotinamide adenine dinucleotide | cytosol | - | k141_13_15 | -